One subsystem of S73_minglc_871_04-11-2021 (andreas-wagner-uzh/community-assembly-2022), a genome-scale metabolic model of an organism or community that the file does not name: 3 reactions.
The model file names no subsystems; reactions are grouped by the subsystem or pathway that their identifiers have in BiGG, VMH, KEGG or MetaCyc, so a group may be only a fragment of its pathway.

- Dihydroxyfumarate => CO2 + hpyr in the cytosol. rxn01012, no gene assigned.
- NAD + for => NADH + CO2 + H+ in the cytosol. Formate:NAD+ oxidoreductase, no gene assigned.
- oxalcoa => CO2 + forcoa in the cytosol. Oxalyl-CoA carboxy-lyase, no gene assigned.

Subsystem: Glyoxylate and dicarboxylate metabolism